One subsystem of agita_genomic (mishakula-group/Dechloromonas_agitata_GSM), a genome-scale metabolic model of an organism or community that the file does not name: 22 reactions and 8 genes.

1. pyruvate:thiamin diphosphate acetaldehydetransferase (decarboxylating), EC 1.2.4.1
   H+-c0 + Pyruvate-c0 + TPP-c0 -> CO2-c0 + 2-Hydroxyethyl-ThPP-c0  (cytosol)
   Genes: NZ_KI912532_1_1383531_1382638 and (NZ_KI912532_1_2337669_2335999 or NZ_KI912532_1_3446286_3444598) and NZ_KI912532_1_3444569_3444081
   KEGG R00014; MetaNetX MNXR102428

2. ethanol:NAD+ oxidoreductase, EC 1.1.1.1
   NAD-c0 + Ethanol-c0 <-> H+-c0 + NADH-c0 + Acetaldehyde-c0  (cytosol)
   Genes: NZ_KI912532_1_1578478_1579611
   KEGG R00754; MetaNetX MNXR95725

3. retinol:NAD+ oxidoreductase, EC 1.1.1.1
   NAD-c0 + Retinol-c0 <-> H+-c0 + NADH-c0 + Retinal-c0  (cytosol)
   Genes: NZ_KI912532_1_1578478_1579611
   KEGG R02124; MetaNetX MNXR103439

4. Propane-1,3-diol:NAD+ 1-oxidoreductase, EC 1.1.1.202
   H+-c0 + NADH-c0 + Propanal-c0 <-> NAD-c0 + Optal-c0  (cytosol)
   Genes: NZ_KI912532_1_1578478_1579611
   KEGG R02377; MetaNetX MNXR95727

5. (2R,3S)-3-methylmalate:NAD+ oxidoreductase, EC 1.1.1.85
   NAD-c0 + D-erythro-3-Methylmalate-c0 -> CO2-c0 + NADH-c0 + 2-Oxobutyrate-c0  (cytosol)
   Genes: NZ_KI912532_1_104823_103774 or NZ_KI912532_1_2012443_2011376
   KEGG R00994; MetaNetX MNXR106779

6. Phenylethylalcohol:NAD+ oxidoreductase, EC 1.1.1.1
   NAD-c0 + 2-phenylethanol-c0 <-> H+-c0 + NADH-c0 + alpha-Tolualdehyde-c0  (cytosol)
   Genes: NZ_KI912532_1_1578478_1579611
   KEGG R02611; MetaNetX MNXR95722

7. (3S)-3-Methyl-2-oxopentanoate carboxy-lyase, EC 4.1.1.72
   H+-c0 + 3MOP-c0 -> CO2-c0 + 2-Methylbutanal-c0  (cytosol)
   KEGG R03894; MetaNetX MNXR94925

8. 4-Hydroxyphenylethanol:NAD+ oxidoreductase, EC 1.1.1.1
   NAD-c0 + Tyrosol <-> H+-c0 + NADH-c0 + 4-Hydroxyphenylacetaldehyde-c0  (cytosol)
   Genes: NZ_KI912532_1_1578478_1579611
   KEGG R04304; MetaNetX MNXR108795

9. 3-Isopropylmalate:NAD+ oxidoreductase, EC 1.1.1.85
   NAD-c0 + 3-Isopropylmalate-c0 <-> H+-c0 + NADH-c0 + 2-isopropyl-3-oxosuccinate-c0  (cytosol)
   Genes: NZ_KI912532_1_104823_103774 or NZ_KI912532_1_2012443_2011376
   KEGG R04426; MetaNetX MNXR100878

10. rxn03282, EC 1.1.1.1
   NAD-c0 + 5beta-Cholestane-3alpha,7alpha,26-triol <-> H+-c0 + NADH-c0 + 3alpha,7alpha-Dihydroxy-5beta-cholestan-26-al  (cytosol)
   Genes: NZ_KI912532_1_1578478_1579611
   KEGG R04805; MetaNetX MNXR109129

11. 3,4-dihydroxyphenylethyleneglycol:NAD+ oxidoreductase, EC 1.1.1.1
   NAD-c0 + 3,4-Dihydroxyphenylethyleneglycol-c0 <-> H+-c0 + NADH-c0 + 3,4-Dihydroxymandelaldehyde-c0  (cytosol)
   Genes: NZ_KI912532_1_1578478_1579611
   KEGG R04880; MetaNetX MNXR94833

12. 3-Methylbutanol:NAD(P) oxidoreductase, EC 1.1.1.1
   NAD-c0 + Isoamyl alcohol-c0 <-> H+-c0 + NADH-c0 + 3-Methylbutanal-c0  (cytosol)
   Genes: NZ_KI912532_1_1578478_1579611
   MetaNetX MNXR95720

13. 1-hydroxymethylnaphthalene:NAD+ oxidoreductase, EC 1.1.1.1
   NAD-c0 + 1-Naphthalenemethanol <-> H+-c0 + NADH-c0 + 1-Naphthaldehyde  (cytosol)
   Genes: NZ_KI912532_1_1578478_1579611
   KEGG R06917; MetaNetX MNXR110642

14. (2-naphthyl)methanol:NAD+ oxidoreductase, EC 1.1.1.1
   NAD-c0 + (2-Naphthyl)methanol <-> H+-c0 + NADH-c0 + 2-Naphthaldehyde  (cytosol)
   Genes: NZ_KI912532_1_1578478_1579611
   KEGG R06927; MetaNetX MNXR110652

15. Trichloroethanol:NAD+ oxidoreductase, EC 1.1.1.1
   H+-c0 + NADH-c0 + Chloral hydrate -> H2O-c0 + NAD-c0 + Trichloroethanol  (cytosol)
   Genes: NZ_KI912532_1_1578478_1579611
   KEGG R07105; MetaNetX MNXR110813

16. Glycerol:NAD+ oxidoreductase, EC 1.1.1.21, 1.1.1.139
   NAD-c0 + Glycerol-c0 -> H+-c0 + NADH-c0 + D-Glyceraldehyde-c0  (cytosol)
   Genes: NZ_KI912532_1_1578478_1579611 or NZ_KI912532_1_2258826_2259962
   KEGG R01036; MetaNetX MNXR95709 Closed in the default model.

17. alcophosphamide:NAD+ oxidoreductase, EC 1.1.1.1
   H+-c0 + NADH-c0 + Aldophosphamide <-> NAD-c0 + Alcophosphamide  (cytosol)
   Genes: NZ_KI912532_1_1578478_1579611
   KEGG R08281; MetaNetX MNXR111836

18. 3-isopropylmalate dehydrogenase, EC 1.1.1.85
   NAD-c0 + 3-Isopropylmalate-c0 -> CO2-c0 + NADH-c0 + 4MOP-c0  (cytosol)
   Genes: NZ_KI912532_1_104823_103774 or NZ_KI912532_1_2012443_2011376
   KEGG R10052; MetaNetX MNXR113436

19. 2-phenyl-1,3-propanediol monocarbamate:NAD+ oxidoreductase, EC 1.1.1.1
   NAD-c0 + 2-Phenyl-1,3-propanediol monocarbamate <-> H+-c0 + NADH-c0 + 3-Carbamoyl-2-phenylpropionaldehyde  (cytosol)
   Genes: NZ_KI912532_1_1578478_1579611
   KEGG R08306; MetaNetX MNXR111858

20. 4-hydroxy-5-phenyltetrahydro-1,3-oxazin-2-one:NAD+ oxidoreductase, EC 1.1.1.1
   NAD-c0 + 4-Hydroxy-5-phenyltetrahydro-1,3-oxazin-2-one <-> H+-c0 + NADH-c0 + 5-Phenyl-1,3-oxazinane-2,4-dione  (cytosol)
   Genes: NZ_KI912532_1_1578478_1579611
   KEGG R08310; MetaNetX MNXR111862

21. trans-3-Chloro-2-propene-1-ol:NAD+ oxidoreductase, EC 1.1.1.1
   NAD-c0 + trans-3-Chloro-2-propene-1-ol <-> H+-c0 + NADH-c0 + 3-Chloroallyl aldehyde  (cytosol)
   Genes: NZ_KI912532_1_1578478_1579611
   KEGG R05233; MetaNetX MNXR109409

22. cis-3-Chloro-2-propene-1-ol:NAD+ oxidoreductase, EC 1.1.1.1
   NAD-c0 + cis-3-Chloro-2-propene-1-ol <-> H+-c0 + NADH-c0 + cis-3-Chloroallyl aldehyde  (cytosol)
   Genes: NZ_KI912532_1_1578478_1579611
   KEGG R05234; MetaNetX MNXR109410

Subsystem: butanol and isobutanol biosynthesis (engineered)